NAD de novo biosynthesis III in an organism or community that the file does not name
Subsystem of C_comes_ATCC27758 (cumbof/muODE), a genome-scale metabolic model of an organism or community that the file does not name. It holds 6 reactions and 3 genes.

1. ATP:nicotinamide-nucleotide adenylyltransferase, EC 2.7.7.18
   ATP + Nicotinamide ribonucleotide <=> PPi + NAD  (cytosol)

2. glycerone phosphate:iminosuccinate alkyltransferase (cyclizing), EC 2.5.1.72
   Iminoaspartate + Glycerone-phosphate => 2 H2O + Phosphate + Quinolinate  (cytosol)
   Genes: NZ_DS499540_1_13

3. Nicotinate-nucleotide:pyrophosphate phosphoribosyltransferase (carboxylating), EC 2.4.2.19
   H+ + PRPP + Quinolinate => CO2 + PPi + Nicotinate ribonucleotide  (cytosol)
   Genes: NZ_DS499514_1_13

4. ATP:nicotinamide-nucleotide adenylyltransferase, EC 2.7.7.18
   ATP + Nicotinate ribonucleotide <=> PPi + Deamido-NAD  (cytosol)

5. deamido-NAD+:ammonia ligase (AMP-forming), EC 6.3.5.1
   ATP + NH3 + Deamido-NAD => 2 H+ + AMP + PPi + NAD  (cytosol)
   Genes: NZ_DS499551_1_193

6. Deamido-NAD+:L-glutamine amido-ligase (AMP-forming), EC 6.3.5.1
   H2O + ATP + L-Glutamine + Deamido-NAD => 2 H+ + L-Glutamate + AMP + PPi + NAD  (cytosol)
   Genes: NZ_DS499551_1_193

Genes: NZ_DS499551_1_193, NZ_DS499514_1_13, NZ_DS499540_1_13